# Metabolic pathways - Aeromonas hydrophila AL06-06 (part 4 of 9)
KEGG pathway ahh01100
Organism: Aeromonas hydrophila AL06-06 (Prokaryotes > Bacteria > other Gammaproteobacteria > Aeromonas)
Genes are placed on KEGG's reference pathway by orthology. The organism may not use every step.
Only part of this genome's gene assignments is listed here.

## Molybdenum cofactor biosynthesis, GTP => molybdenum cofactor (module M00880, complete in this genome)
(5) Adenylated molybdopterin <=> Molybdoenzyme molybdenum cofactor. Adenylated molybdopterin + Molybdate <=> Molybdoenzyme molybdenum cofactor + AMP + H2O (R09735, EC 2.10.1.1). Catalysed by molybdopterin molybdotransferase: RY45_08790, RY45_15885.

## GABA (gamma-Aminobutyrate) shunt (module M00027, complete in this genome)
(1) L-Glutamate <=> 4-Aminobutanoate. L-Glutamate <=> 4-Aminobutanoate + CO2 (R00261, EC 4.1.1.15). Catalysed by glutamate decarboxylase: RY45_17965.
(2) 4-Aminobutanoate <=> Succinate semialdehyde. 4-Aminobutanoate + 2-Oxoglutarate <=> Succinate semialdehyde + L-Glutamate (R01648, EC 2.6.1.19). Catalysed by 4-aminobutyrate aminotransferase / (S)-3-amino-2-methylpropionate transaminase / 5-aminovalerate transaminase: RY45_15480.
(3) Succinate semialdehyde <=> Succinate. Succinate semialdehyde + NAD+ + H2O <=> Succinate + NADH + H+ (R00713, EC 1.2.1.16). Catalysed by succinate-semialdehyde dehydrogenase / glutarate-semialdehyde dehydrogenase: gabD (RY45_15475). Alternatively: Succinate semialdehyde + NADP+ + H2O <=> Succinate + NADPH + H+ (R00714, EC 1.2.1.16, 1.2.1.79). Catalysed by succinate-semialdehyde dehydrogenase / glutarate-semialdehyde dehydrogenase: gabD.

## Adenine ribonucleotide biosynthesis, IMP => ADP,ATP (module M00049, complete in this genome)
(1) IMP <=> N6-(1,2-Dicarboxyethyl)-AMP. GTP + IMP + L-Aspartate <=> GDP + Orthophosphate + N6-(1,2-Dicarboxyethyl)-AMP (R01135, EC 6.3.4.4). Catalysed by adenylosuccinate synthase: RY45_16055.
(2) N6-(1,2-Dicarboxyethyl)-AMP <=> AMP. N6-(1,2-Dicarboxyethyl)-AMP <=> Fumarate + AMP (R01083, EC 4.3.2.2). Catalysed by adenylosuccinate lyase: RY45_07445.
(3) AMP <=> ADP. ATP + AMP <=> 2 ADP (R00127, EC 2.7.4.3). Catalysed by adenylate kinase: RY45_12930.
(4) ADP <=> ATP. ATP + NDP <=> ADP + Nucleoside triphosphate (R00331, EC 2.7.4.6). Catalysed by nucleoside-diphosphate kinase: RY45_09570.

## CMP-KDO biosynthesis, ribulose-5P => CMP-KDO (module M00063, complete in this genome)
(1) D-Ribulose 5-phosphate <=> D-Arabinose 5-phosphate. D-Arabinose 5-phosphate <=> D-Ribulose 5-phosphate (R01530, EC 5.3.1.13). Catalysed by arabinose-5-phosphate isomerase: RY45_20540.
(2) D-Arabinose 5-phosphate <=> 3-Deoxy-D-manno-octulosonate 8-phosphate. 3-Deoxy-D-manno-octulosonate 8-phosphate + Orthophosphate <=> Phosphoenolpyruvate + D-Arabinose 5-phosphate + H2O (R03254, EC 2.5.1.55). Catalysed by 2-dehydro-3-deoxyphosphooctonate aldolase (KDO 8-P synthase): RY45_16225.
(3) 3-Deoxy-D-manno-octulosonate 8-phosphate <=> 3-Deoxy-D-manno-octulosonate. 3-Deoxy-D-manno-octulosonate 8-phosphate + H2O <=> 3-Deoxy-D-manno-octulosonate + Orthophosphate (R03350, EC 3.1.3.45). Catalysed by 3-deoxy-D-manno-octulosonate 8-phosphate phosphatase (KDO 8-P phosphatase): RY45_20535.
(4) 3-Deoxy-D-manno-octulosonate <=> CMP-3-deoxy-D-manno-octulosonate. CTP + 3-Deoxy-D-manno-octulosonate <=> Diphosphate + CMP-3-deoxy-D-manno-octulosonate (R03351, EC 2.7.7.38). Catalysed by 3-deoxy-manno-octulosonate cytidylyltransferase (CMP-KDO synthetase): RY45_14575.

## C1-unit interconversion, prokaryotes (module M00140, complete in this genome)
(1) Tetrahydrofolate <=> 5,10-Methylenetetrahydrofolate. 5,10-Methylenetetrahydrofolate + Glycine + H2O <=> Tetrahydrofolate + L-Serine (R00945, EC 2.1.2.1). Catalysed by glycine hydroxymethyltransferase: glyA (RY45_17200).
(2) 5,10-Methylenetetrahydrofolate <=> 5,10-Methenyltetrahydrofolate. 5,10-Methylenetetrahydrofolate + NADP+ <=> 5,10-Methenyltetrahydrofolate + NADPH (R01220, EC 1.5.1.5). Catalysed by methylenetetrahydrofolate dehydrogenase (NADP+) / methenyltetrahydrofolate cyclohydrolase: RY45_09970.
(3) 5,10-Methenyltetrahydrofolate <=> 10-Formyltetrahydrofolate. 5,10-Methenyltetrahydrofolate + H2O <=> 10-Formyltetrahydrofolate + H+ (R01655, EC 3.5.4.9). Catalysed by methylenetetrahydrofolate dehydrogenase (NADP+) / methenyltetrahydrofolate cyclohydrolase: RY45_09970.
(4) 10-Formyltetrahydrofolate <=> Tetrahydrofolate. Tetrahydrofolate + Formate + ATP <=> ADP + Orthophosphate + 10-Formyltetrahydrofolate (R00943, EC 6.3.4.3). Catalysed by formate--tetrahydrofolate ligase: RY45_08805.

## Histidine degradation, histidine => N-formiminoglutamate => glutamate (module M00045, complete in this genome)
(1) L-Histidine <=> Urocanate. L-Histidine <=> Urocanate + Ammonia (R01168, EC 4.3.1.3). Catalysed by histidine ammonia-lyase: RY45_02185, RY45_17470.
(2) Urocanate <=> 4-Imidazolone-5-propanoate. 4-Imidazolone-5-propanoate <=> Urocanate + H2O (R02914, EC 4.2.1.49). Catalysed by urocanate hydratase: RY45_02180.
(3) 4-Imidazolone-5-propanoate <=> N-Formimino-L-glutamate. 4-Imidazolone-5-propanoate + H2O <=> N-Formimino-L-glutamate (R02288, EC 3.5.2.7). Catalysed by imidazolonepropionase: RY45_02170.
(4) N-Formimino-L-glutamate <=> N-Formyl-L-glutamate. Reaction R02286.
(5) N-Formyl-L-glutamate <=> L-Glutamate. Reaction R00525.
  Alternative to steps 4-5: N-Formimino-L-glutamate <=> L-Glutamate. N-Formimino-L-glutamate + H2O <=> L-Glutamate + Formamide (R02285, EC 3.5.3.8). Catalysed by formiminoglutamase: RY45_02175.

## Assimilatory sulfate reduction, sulfate => H2S (module M00176, complete in this genome)
(1) Sulfate <=> Adenylyl sulfate. ATP + Sulfate <=> Diphosphate + Adenylyl sulfate (R00529, EC 2.7.7.4). Catalysed by sulfate adenylyltransferase subunit 1: RY45_18325; sulfate adenylyltransferase subunit 2: RY45_18330.
(2) Adenylyl sulfate <=> 3'-Phosphoadenylyl sulfate. ATP + Adenylyl sulfate <=> ADP + 3'-Phosphoadenylyl sulfate (R00509, EC 2.7.1.25). Catalysed by adenylylsulfate kinase: RY45_18315.
(3) 3'-Phosphoadenylyl sulfate <=> Sulfite. Thioredoxin + 3'-Phosphoadenylyl sulfate <=> Thioredoxin disulfide + Sulfite + Adenosine 3',5'-bisphosphate (R02021, EC 1.8.4.8). Catalysed by phosphoadenosine phosphosulfate reductase: RY45_17380.
(4) Sulfite <=> Hydrogen sulfide. Hydrogen sulfide + 3 NADP+ + 3 H2O <=> Sulfite + 3 NADPH + 3 H+ (R00858, EC 1.8.1.2). Catalysed by sulfite reductase (NADPH) flavoprotein alpha-component: RY45_17370; sulfite reductase (NADPH) hemoprotein beta-component: RY45_17375.

## UDP-Glc biosynthesis, Glc => UDP-Glc (module M00549, complete in this genome)
(1) alpha-D-Glucose <=> alpha-D-Glucose 6-phosphate. Reaction R01786 (glk), as in step 1 of module M00001. Alternatively: Reaction R02189 (RY45_05080), as in step 1 of module M00001.
(2) alpha-D-Glucose 6-phosphate <=> D-Glucose 1-phosphate. D-Glucose 1-phosphate <=> alpha-D-Glucose 6-phosphate (R00959, EC 5.4.2.2). Catalysed by phosphoglucomutase: RY45_08355.
(3) D-Glucose 1-phosphate <=> UDP-glucose. UTP + D-Glucose 1-phosphate <=> Diphosphate + UDP-glucose (R00289, EC 2.7.7.9). Catalysed by UTP--glucose-1-phosphate uridylyltransferase: RY45_17990.

## Glycine cleavage system (module M00621, complete in this genome)
(1) Glycine + Lipoylprotein <=> [Protein]-S8-aminomethyldihydrolipoyllysine + CO2 (R03425, EC 1.4.4.2). Catalysed by glycine cleavage system P protein (glycine dehydrogenase): RY45_09395.
(2) [Protein]-S8-aminomethyldihydrolipoyllysine + Tetrahydrofolate <=> Dihydrolipoylprotein + 5,10-Methylenetetrahydrofolate + Ammonia (R04125, EC 2.1.2.10). Catalysed by glycine cleavage system T protein (aminomethyltransferase): gcvT (RY45_09385).
(3) Dihydrolipoylprotein <=> Lipoylprotein. Dihydrolipoylprotein + NAD+ <=> Lipoylprotein + NADH + H+ (R03815, EC 1.8.1.4). Catalysed by dihydrolipoyl dehydrogenase: RY45_19995.
(4) From the substrate of step 2: Glycine + Tetrahydrofolate <=> Ammonia + 5,10-Methylenetetrahydrofolate. Glycine + Tetrahydrofolate + NAD+ <=> 5,10-Methylenetetrahydrofolate + Ammonia + CO2 + NADH + H+ (R01221, EC 1.4.1.27). Catalysed by glycine cleavage system P protein (glycine dehydrogenase): RY45_09395; dihydrolipoyl dehydrogenase: RY45_19995; glycine cleavage system T protein (aminomethyltransferase): gcvT; glycine cleavage system H protein: RY45_09390.

## Galactose degradation, Leloir pathway, galactose => alpha-D-glucose-1P (module M00632, complete in this genome)
(1) D-Galactose <=> alpha-D-Galactose (R10619, EC 5.1.3.3). Catalysed by aldose 1-epimerase: RY45_21410.
(2) alpha-D-Galactose <=> alpha-D-Galactose 1-phosphate. ATP + alpha-D-Galactose <=> ADP + alpha-D-Galactose 1-phosphate (R01092, EC 2.7.1.6). Catalysed by galactokinase: RY45_21405.
(3) alpha-D-Galactose 1-phosphate + UDP-glucose <=> UDP-alpha-D-galactose + D-Glucose 1-phosphate. UDP-glucose + alpha-D-Galactose 1-phosphate <=> D-Glucose 1-phosphate + UDP-alpha-D-galactose (R00955, EC 2.7.7.12). Catalysed by UDPglucose--hexose-1-phosphate uridylyltransferase: RY45_21400.
(4) UDP-alpha-D-galactose <=> UDP-glucose. UDP-glucose <=> UDP-alpha-D-galactose (R00291, EC 5.1.3.2). Catalysed by UDP-glucose 4-epimerase: RY45_05940, RY45_21395.

## Dissimilatory nitrate reduction, nitrate => ammonia (module M00530, complete in this genome)
(1) Nitrate <=> Nitrite. Nitrite + Acceptor + H2O <=> Nitrate + Reduced acceptor (R00798, EC 1.7.99.-). Catalysed by nitrate reductase (cytochrome): RY45_14695; nitrate reductase (cytochrome), electron transfer subunit: RY45_14680. Alternatively: 2 Ferrocytochrome + Nitrate <=> 2 Ferricytochrome + Nitrite + H2O (R03071, EC 1.9.6.1). Catalysed by nitrate reductase (cytochrome): RY45_14695.
(2) Nitrite <=> Ammonia. Ammonia + 3 NAD+ + 2 H2O <=> Nitrite + 3 NADH + 3 H+ (R00787, EC 1.7.1.15). Catalysed by nitrite reductase (NADH) large subunit: RY45_17560, RY45_21470; nitrite reductase (NADH) small subunit: RY45_17555, nirD (RY45_21475). Alternatively: Ammonia + 2 H2O + 6 Ferricytochrome c <=> Nitrite + 6 Ferrocytochrome c + 6 H+ (R05712, EC 1.7.2.2). Catalysed by nitrite reductase (cytochrome c-552): nrfA (RY45_10560).

## Leucine biosynthesis, 2-oxoisovalerate => 2-oxoisocaproate (module M00432, complete in this genome)
(1) 3-Methyl-2-oxobutanoic acid + Acetyl-CoA <=> alpha-Isopropylmalate. alpha-Isopropylmalate + CoA <=> Acetyl-CoA + 3-Methyl-2-oxobutanoic acid + H2O (R01213, EC 2.3.3.13). Catalysed by 2-isopropylmalate synthase: RY45_04915, RY45_14320.
(2) alpha-Isopropylmalate => (2R,3S)-3-Isopropylmalate. alpha-Isopropylmalate <=> 2-Isopropylmaleate + H2O (R03968, EC 4.2.1.33). Catalysed by 3-isopropylmalate/(R)-2-methylmalate dehydratase large subunit: RY45_04905; 3-isopropylmalate/(R)-2-methylmalate dehydratase small subunit: leuD (RY45_04900). Then: (2R,3S)-3-Isopropylmalate <=> 2-Isopropylmaleate + H2O (R04001, EC 4.2.1.33). Catalysed by 3-isopropylmalate/(R)-2-methylmalate dehydratase large subunit: RY45_04905; 3-isopropylmalate/(R)-2-methylmalate dehydratase small subunit: leuD.
(3) (2R,3S)-3-Isopropylmalate <=> 4-Methyl-2-oxopentanoate. (2R,3S)-3-Isopropylmalate + NAD+ <=> (2S)-2-Isopropyl-3-oxosuccinate + NADH + H+ (R04426, EC 1.1.1.85). Catalysed by 3-isopropylmalate dehydrogenase: RY45_04910. Then: 4-Methyl-2-oxopentanoate + CO2 <=> (2S)-2-Isopropyl-3-oxosuccinate (R01652). Non-enzymatic.

## Fatty acid biosynthesis, initiation (module M00082, complete in this genome)
(1) Acetyl-CoA <=> Malonyl-CoA. ATP + Acetyl-CoA + HCO3- <=> ADP + Orthophosphate + Malonyl-CoA (R00742, EC 6.4.1.2). Catalysed by acetyl-CoA carboxylase, biotin carboxylase subunit: RY45_17260; acetyl-CoA carboxylase carboxyl transferase subunit alpha: RY45_06375; acetyl-CoA carboxylase carboxyl transferase subunit beta: RY45_14070; acetyl-CoA carboxylase biotin carboxyl carrier protein: RY45_17255.
(2) Malonyl-CoA <=> Malonyl-[acyl-carrier protein]. Malonyl-CoA + Acyl-carrier protein <=> CoA + Malonyl-[acyl-carrier protein] (R01626, EC 2.3.1.39). Catalysed by [acyl-carrier-protein] S-malonyltransferase: RY45_11610.
(3) From the substrate of step 1: Acetyl-CoA <=> Acetyl-[acyl-carrier protein]. Reaction R01624.
(4) Acetyl-[acyl-carrier protein] + Malonyl-[acyl-carrier protein] <=> Acetoacetyl-[acp]. Reaction R04355 (RY45_10295, RY45_17445, RY45_11595, RY45_17430), as in step 1 of module M00083.
  Alternative to steps 3-4: Acetyl-CoA + Malonyl-[acyl-carrier protein] <=> Acetoacetyl-[acp]. Acetyl-CoA + Malonyl-[acyl-carrier protein] <=> Acetoacetyl-[acp] + CoA + CO2 (R10707, EC 2.3.1.180). Catalysed by 3-oxoacyl-[acyl-carrier-protein] synthase III: RY45_05685, RY45_11615.

## Pyruvate oxidation, pyruvate => acetyl-CoA (module M00307, complete in this genome)
(1) Pyruvate + Thiamin diphosphate => 2-(alpha-Hydroxyethyl)thiamine diphosphate. Pyruvate + Thiamin diphosphate <=> 2-(alpha-Hydroxyethyl)thiamine diphosphate + CO2 (R00014, EC 1.2.4.1, 2.2.1.6). Catalysed by pyruvate dehydrogenase E1 component: aceE (RY45_20005); acetolactate synthase I/II/III large subunit: RY45_04935, RY45_06050, RY45_21835; acetolactate synthase I/III small subunit: ilvH; acetolactate synthase II small subunit: RY45_21830.
(2) 2-(alpha-Hydroxyethyl)thiamine diphosphate + Enzyme N6-(lipoyl)lysine <=> [Dihydrolipoyllysine-residue acetyltransferase] S-acetyldihydrolipoyllysine + Thiamin diphosphate (R03270, EC 1.2.4.1). Catalysed by pyruvate dehydrogenase E1 component: aceE.
(3) [Dihydrolipoyllysine-residue acetyltransferase] S-acetyldihydrolipoyllysine => Acetyl-CoA + Enzyme N6-(dihydrolipoyl)lysine. Acetyl-CoA + Enzyme N6-(dihydrolipoyl)lysine <=> CoA + [Dihydrolipoyllysine-residue acetyltransferase] S-acetyldihydrolipoyllysine (R02569, EC 2.3.1.12). Catalysed by pyruvate dehydrogenase E2 component (dihydrolipoyllysine-residue acetyltransferase): aceF (RY45_20000).
  Alternative to steps 1-3: Pyruvate <=> Acetyl-CoA. Pyruvate + CoA + NAD+ <=> Acetyl-CoA + CO2 + NADH + H+ (R00209, EC 1.2.1.104). Catalysed by pyruvate dehydrogenase E1 component: aceE; dihydrolipoyl dehydrogenase: RY45_19995; pyruvate dehydrogenase E2 component (dihydrolipoyllysine-residue acetyltransferase): aceF. Alternatively: 2 Reduced ferredoxin + Acetyl-CoA + CO2 + 2 H+ <=> 2 Oxidized ferredoxin + Pyruvate + CoA (R01196, EC 1.2.7.1). Catalysed by pyruvate-ferredoxin/flavodoxin oxidoreductase: RY45_08155, RY45_16370. Alternatively: Pyruvate + CoA + Oxidized flavodoxin <=> Acetyl-CoA + CO2 + Reduced flavodoxin (R10866, EC 1.2.8.1). Catalysed by pyruvate-ferredoxin/flavodoxin oxidoreductase: RY45_08155, RY45_16370.
(4) Enzyme N6-(dihydrolipoyl)lysine <=> Enzyme N6-(lipoyl)lysine. Reaction R07618 (RY45_19995), as in step 6 of module M00009.

## dTDP-L-Rha biosynthesis, Glc-1P => dTDP-L-Rha (module M00793, complete in this genome)
(1) D-Glucose 1-phosphate <=> dTDP-glucose. dTTP + D-Glucose 1-phosphate <=> Diphosphate + dTDP-glucose (R02328, EC 2.7.7.24). Catalysed by glucose-1-phosphate thymidylyltransferase: RY45_14995.
(2) dTDP-glucose <=> dTDP-4-oxo-6-deoxy-D-glucose. dTDP-glucose <=> dTDP-4-oxo-6-deoxy-D-glucose + H2O (R06513, EC 4.2.1.46). Catalysed by dTDP-glucose 4,6-dehydratase: RY45_15005.
(3) dTDP-4-oxo-6-deoxy-D-glucose <=> dTDP-4-dehydro-beta-L-rhamnose (R06514, EC 5.1.3.13). Catalysed by dTDP-4-dehydrorhamnose 3,5-epimerase: RY45_14990.
(4) dTDP-4-dehydro-beta-L-rhamnose <=> dTDP-L-rhamnose. dTDP-L-rhamnose + NADP+ <=> dTDP-4-dehydro-beta-L-rhamnose + NADPH + H+ (R02777, EC 1.1.1.133). Catalysed by dTDP-4-dehydrorhamnose reductase: RY45_15000.

## Glycogen biosynthesis, glucose-1P => glycogen/starch (module M00854, complete in this genome)
(1) D-Glucose 1-phosphate <=> UDP-glucose. Reaction R00289 (RY45_17990), as in step 3 of module M00549.
(2) UDP-glucose <=> Amylose. Reaction R00292.
(3) From the substrate of step 1: D-Glucose 1-phosphate <=> ADP-glucose. ATP + D-Glucose 1-phosphate <=> Diphosphate + ADP-glucose (R00948, EC 2.7.7.27). Catalysed by glucose-1-phosphate adenylyltransferase: glgC (RY45_12895), glgC (RY45_14405), glgC (RY45_19665).
(4) ADP-glucose <=> Amylose. ADP-glucose + Amylose <=> ADP + Amylose (R02421, EC 2.4.1.21). Catalysed by starch synthase: RY45_19670.
(5) Amylose <=> Starch (R02110, EC 2.4.1.18). Catalysed by 1,4-alpha-glucan branching enzyme: RY45_18565.

## Lipoic acid biosynthesis, plants and bacteria, octanoyl-ACP => dihydrolipoyl-E2/H (module M00881, complete in this genome)
(1) Octanoyl-[acp] <=> [Lipoyl-carrier protein E2]-N6-octanoyl-L-lysine. Octanoyl-[acp] + Lipoyl-carrier protein E2 <=> [Lipoyl-carrier protein E2]-N6-octanoyl-L-lysine + Acyl-carrier protein (R12427, EC 2.3.1.181). Catalysed by lipoyl(octanoyl) transferase: RY45_16805.
(2) [Lipoyl-carrier protein E2]-N6-octanoyl-L-lysine <=> Enzyme N6-(dihydrolipoyl)lysine. [Lipoyl-carrier protein E2]-N6-octanoyl-L-lysine + [Fe-S] cluster scaffold protein carrying a [4Fe-4S]2+ cluster + 2 S-Adenosyl-L-methionine + 2 Reduced [2Fe-2S] ferredoxin + 8 H+ <=> Enzyme N6-(dihydrolipoyl)lysine + [Fe-S] cluster scaffold protein + 2 Hydrogen sulfide + 4 Fe2+ + 2 L-Methionine + 2 5'-Deoxyadenosine + 2 Oxidized [2Fe-2S] ferredoxin (R12423, EC 2.8.1.8). Catalysed by lipoyl synthase: RY45_16810.
(3) From the substrate of step 1: Octanoyl-[acp] <=> [Glycine cleavage system H]-N6-octanoyl-L-lysine. Octanoyl-[acp] + Glycine cleavage system H <=> [Glycine cleavage system H]-N6-octanoyl-L-lysine + Acyl-carrier protein (R12428, EC 2.3.1.181). Catalysed by lipoyl(octanoyl) transferase: RY45_16805.
(4) [Glycine cleavage system H]-N6-octanoyl-L-lysine <=> Dihydrolipoylprotein. [Glycine cleavage system H]-N6-octanoyl-L-lysine + [Fe-S] cluster scaffold protein carrying a [4Fe-4S]2+ cluster + 2 S-Adenosyl-L-methionine + 2 Reduced [2Fe-2S] ferredoxin + 8 H+ <=> Dihydrolipoylprotein + [Fe-S] cluster scaffold protein + 2 Hydrogen sulfide + 4 Fe2+ + 2 L-Methionine + 2 5'-Deoxyadenosine + 2 Oxidized [2Fe-2S] ferredoxin (R12424, EC 2.8.1.8). Catalysed by lipoyl synthase: RY45_16810.

## Guanine ribonucleotide degradation, GMP => Urate (module M00959, complete in this genome)
(1) GMP <=> Guanosine. GMP + H2O <=> Guanosine + Orthophosphate (R01227, EC 3.1.3.5, 3.1.3.-). Catalysed by 5'-nucleotidase: RY45_10275, RY45_16275; 5'-nucleotidase: RY45_13760; 5'/3'-nucleotidase: RY45_04630; 5'-nucleotidase / UDP-sugar diphosphatase: RY45_05545; GMP/IMP 5'-nucleotidase: RY45_03350.
(2) Guanosine <=> Guanine. Guanosine + Orthophosphate <=> Guanine + alpha-D-Ribose 1-phosphate (R02147, EC 2.4.2.1). Catalysed by purine-nucleoside phosphorylase: RY45_05295; purine-nucleoside phosphorylase: deoD; purine-nucleoside/S-methyl-5'-thioadenosine phosphorylase / adenosine deaminase: RY45_21240; purine/pyrimidine-nucleoside phosphorylase: RY45_12140.
(3) Guanine <=> Xanthine. Guanine + H2O <=> Xanthine + Ammonia (R01676, EC 3.5.4.3). Catalysed by guanine deaminase: RY45_08935, RY45_11965.
(4) Xanthine <=> Urate. Reaction R02103 (RY45_11955, RY45_11950, RY45_11945), as in step 7 of module M00958.

## UDP-GalNAcA biosynthesis, UDP-GlcNAc => UDP-GalNAcA (module M01036, complete in this genome)
(1) UDP-N-acetyl-alpha-D-glucosamine <=> UDP-N-acetyl-2-amino-2-deoxy-D-glucuronate. UDP-N-acetyl-alpha-D-glucosamine + 2 NAD+ + H2O <=> UDP-N-acetyl-2-amino-2-deoxy-D-glucuronate + 2 NADH + 2 H+ (R00421, EC 1.1.1.136). Catalysed by UDP-N-acetyl-D-glucosamine/UDP-N-acetyl-D-galactosamine dehydrogenase: RY45_15035.
(2) UDP-N-acetyl-2-amino-2-deoxy-D-glucuronate <=> UDP-N-acetyl-D-galactosaminuronic acid (R08706, EC 5.1.3.45). Catalysed by UDP-N-acetylglucosamine/UDP-N-acetyl-alpha-D-glucosaminouronate 4-epimerase: RY45_15030.
(3) From the substrate of step 1: UDP-N-acetyl-alpha-D-glucosamine <=> UDP-N-acetyl-D-galactosamine (R00418, EC 5.1.3.7). Catalysed by UDP-N-acetylglucosamine/UDP-N-acetyl-alpha-D-glucosaminouronate 4-epimerase: RY45_15030.
(4) UDP-N-acetyl-D-galactosamine <=> UDP-N-acetyl-D-galactosaminuronic acid. UDP-N-acetyl-D-galactosamine + 2 NAD+ + H2O <=> UDP-N-acetyl-D-galactosaminuronic acid + 2 NADH + 2 H+ (R06894, EC 1.1.1.-). Catalysed by UDP-N-acetyl-D-glucosamine/UDP-N-acetyl-D-galactosamine dehydrogenase: RY45_15035.

## UDP-MurNAc biosynthesis, anhMurNAc => UDP-MurNAc (module M00996, complete in this genome)
(1) 1,6-Anhydro-N-acetyl-beta-muramate <=> N-Acetylmuramic acid 6-phosphate. ATP + 1,6-Anhydro-N-acetyl-beta-muramate + H2O <=> ADP + N-Acetylmuramic acid 6-phosphate (R12755, EC 2.7.1.170). Catalysed by anhydro-N-acetylmuramic acid kinase: RY45_16085.
(2) N-Acetylmuramic acid 6-phosphate <=> N-Acetylmuramate. N-Acetylmuramic acid 6-phosphate + H2O <=> N-Acetylmuramate + Orthophosphate (R11785, EC 3.1.3.105). Catalysed by N-acetyl-D-muramate 6-phosphate phosphatase: RY45_11205.
(3) N-Acetylmuramate <=> N-Acetylmuramic acid alpha-1-phosphate. N-Acetylmuramate + ATP <=> N-Acetylmuramic acid alpha-1-phosphate + ADP (R11024, EC 2.7.1.221). Catalysed by N-acetylmuramate 1-kinase: RY45_05230.
(4) N-Acetylmuramic acid alpha-1-phosphate <=> UDP-N-acetylmuramate. N-Acetylmuramic acid alpha-1-phosphate + UTP <=> UDP-N-acetylmuramate + Diphosphate (R11025, EC 2.7.7.99). Catalysed by N-acetyl-alpha-D-muramate 1-phosphate uridylyltransferase: RY45_05235.

## Serine biosynthesis, glycerate-3P => serine (module M00020, complete in this genome)
(1) 3-Phospho-D-glycerate <=> 3-Phosphonooxypyruvate. 3-Phospho-D-glycerate + NAD+ <=> 3-Phosphonooxypyruvate + NADH + H+ (R01513, EC 1.1.1.95). Catalysed by D-3-phosphoglycerate dehydrogenase / 2-oxoglutarate reductase: RY45_14360, RY45_17295.
(2) 3-Phosphonooxypyruvate <=> O-Phospho-L-serine. O-Phospho-L-serine + 2-Oxoglutarate <=> 3-Phosphonooxypyruvate + L-Glutamate (R04173, EC 2.6.1.52). Catalysed by phosphoserine aminotransferase: RY45_12780.
(3) O-Phospho-L-serine <=> L-Serine. O-Phospho-L-serine + H2O <=> L-Serine + Orthophosphate (R00582, EC 3.1.3.3). Catalysed by phosphoserine phosphatase: RY45_18860.

## Phenylalanine biosynthesis, chorismate => phenylpyruvate => phenylalanine (module M00024, complete in this genome)
(1) Chorismate <=> Prephenate (R01715, EC 5.4.99.5). Catalysed by chorismate mutase / prephenate dehydratase: pheA (RY45_05835); chorismate mutase / prephenate dehydrogenase: tyrA (RY45_09065).
(2) Prephenate <=> Phenylpyruvate. Prephenate <=> Phenylpyruvate + H2O + CO2 (R01373, EC 4.2.1.51). Catalysed by chorismate mutase / prephenate dehydratase: pheA.
(3) Phenylpyruvate <=> L-Phenylalanine. L-Phenylalanine + 2-Oxoglutarate <=> Phenylpyruvate + L-Glutamate (R00694, EC 2.6.1.1, 2.6.1.57, 2.6.1.9). Catalysed by aspartate aminotransferase: RY45_08780; histidinol-phosphate aminotransferase: RY45_11865; aromatic-amino-acid transaminase: RY45_03565.

## Proline biosynthesis, glutamate => proline (module M00015, complete in this genome)
(1) L-Glutamate <=> L-Glutamyl 5-phosphate. ATP + L-Glutamate <=> ADP + L-Glutamyl 5-phosphate (R00239, EC 2.7.2.11). Catalysed by glutamate 5-kinase: RY45_17620.
(2) L-Glutamyl 5-phosphate <=> L-Glutamate 5-semialdehyde. L-Glutamate 5-semialdehyde + Orthophosphate + NADP+ <=> L-Glutamyl 5-phosphate + NADPH + H+ (R03313, EC 1.2.1.41). Catalysed by glutamate-5-semialdehyde dehydrogenase: RY45_17615.
(3) L-Glutamate 5-semialdehyde <=> (S)-1-Pyrroline-5-carboxylate. L-Glutamate 5-semialdehyde <=> (S)-1-Pyrroline-5-carboxylate + H2O (R03314). Non-enzymatic.
(4) (S)-1-Pyrroline-5-carboxylate <=> L-Proline. L-Proline + NADP+ <=> (S)-1-Pyrroline-5-carboxylate + NADPH + H+ (R01251, EC 1.5.1.2). Catalysed by pyrroline-5-carboxylate reductase: RY45_18760.

## Phosphatidylethanolamine (PE) biosynthesis, PA => PS => PE (module M00093, complete in this genome)
(1) Phosphatidate <=> CDP-diacylglycerol. CTP + Phosphatidate <=> Diphosphate + CDP-diacylglycerol (R01799, EC 2.7.7.41). Catalysed by phosphatidate cytidylyltransferase: RY45_06320.
(2) CDP-diacylglycerol <=> Phosphatidylserine. CDP-diacylglycerol + L-Serine <=> CMP + Phosphatidylserine (R01800, EC 2.7.8.8). Catalysed by CDP-diacylglycerol---serine O-phosphatidyltransferase: pssA (RY45_01720).
(3) Phosphatidylserine <=> Phosphatidylethanolamine. Phosphatidylserine <=> Phosphatidylethanolamine + CO2 (R02055, EC 4.1.1.65). Catalysed by phosphatidylserine decarboxylase: RY45_17805, RY45_21305.

## Arginine biosynthesis, ornithine => arginine (module M00844, complete in this genome)
(1) Carbamoyl phosphate + L-Ornithine <=> L-Citrulline. Carbamoyl phosphate + L-Ornithine <=> Orthophosphate + L-Citrulline (R01398, EC 2.1.3.3). Catalysed by ornithine carbamoyltransferase: RY45_03415, RY45_21340.
(2) L-Citrulline + L-Aspartate <=> N-(L-Arginino)succinate. ATP + L-Citrulline + L-Aspartate <=> AMP + Diphosphate + N-(L-Arginino)succinate (R01954, EC 6.3.4.5). Catalysed by argininosuccinate synthase: RY45_03420.
(3) N-(L-Arginino)succinate <=> L-Arginine + Fumarate. N-(L-Arginino)succinate <=> Fumarate + L-Arginine (R01086, EC 4.3.2.1). Catalysed by argininosuccinate lyase: RY45_03425.

## Cysteine biosynthesis, serine => cysteine (module M00021, complete in this genome)
(1) L-Serine <=> O-Acetyl-L-serine. L-Serine + Acetyl-CoA <=> O-Acetyl-L-serine + CoA (R00586, EC 2.3.1.30). Catalysed by serine O-acetyltransferase: cysE (RY45_01240).
(2) O-Acetyl-L-serine + Hydrogen sulfide <=> L-Cysteine. O-Acetyl-L-serine + Hydrogen sulfide <=> L-Cysteine + Acetate (R00897, EC 2.5.1.47). Catalysed by cysteine synthase: RY45_15675.

## Glutathione biosynthesis, glutamate => glutathione (module M00118, complete in this genome)
(1) L-Glutamate <=> gamma-L-Glutamyl-L-cysteine. ATP + L-Glutamate + L-Cysteine <=> ADP + Orthophosphate + gamma-L-Glutamyl-L-cysteine (R00894, EC 6.3.2.2). Catalysed by glutamate---cysteine ligase: RY45_04060.
(2) gamma-L-Glutamyl-L-cysteine <=> Glutathione. ATP + gamma-L-Glutamyl-L-cysteine + Glycine <=> ADP + Orthophosphate + Glutathione (R00497, EC 6.3.2.3). Catalysed by glutathione synthase: RY45_16130.

## Phosphate acetyltransferase-acetate kinase pathway, acetyl-CoA => acetate (module M00579, complete in this genome)
(1) Acetyl-CoA <=> Acetyl phosphate. Acetyl-CoA + Orthophosphate <=> CoA + Acetyl phosphate (R00230, EC 2.3.1.8). Catalysed by phosphate acetyltransferase: RY45_04945.
(2) Acetyl phosphate <=> Acetate. ATP + Acetate <=> ADP + Acetyl phosphate (R00315, EC 2.7.2.1). Catalysed by acetate kinase: RY45_04950, RY45_18415.

## Glycogen degradation, glycogen => glucose-6P (module M00855, complete in this genome)
(1) Starch <=> D-Glucose 1-phosphate. Starch + Orthophosphate <=> Amylose + D-Glucose 1-phosphate (R02111, EC 2.4.1.1). Catalysed by glycogen phosphorylase: RY45_10730; 4-alpha-glucanotransferase: RY45_18570; pullulanase: RY45_03585.
(2) D-Glucose 1-phosphate <=> D-Glucose 6-phosphate (R08639, EC 5.4.2.2). Catalysed by phosphoglucomutase: RY45_08355.

## Proline degradation, proline => glutamate (module M00970, complete in this genome)
(1) L-Proline <=> (S)-1-Pyrroline-5-carboxylate. L-Proline + Quinone <=> (S)-1-Pyrroline-5-carboxylate + Hydroquinone (R01253, EC 1.5.5.2). Catalysed by RHH-type transcriptional regulator, proline utilization regulon repressor / proline dehydrogenase / delta 1-pyrroline-5-carboxylate dehydrogenase: RY45_04380.
(2) (S)-1-Pyrroline-5-carboxylate <=> L-Glutamate 5-semialdehyde. L-Glutamate 5-semialdehyde <=> (S)-1-Pyrroline-5-carboxylate + H2O (R03314). Non-enzymatic.
(3) L-Glutamate 5-semialdehyde <=> L-Glutamate. L-Glutamate 5-semialdehyde + NADP+ + H2O <=> L-Glutamate + NADPH + H+ (R13148, EC 1.2.1.88). Catalysed by RHH-type transcriptional regulator, proline utilization regulon repressor / proline dehydrogenase / delta 1-pyrroline-5-carboxylate dehydrogenase: RY45_04380.

## Reductive pentose phosphate cycle (Calvin cycle) (module M00165, partly present)
(1) CO2 + D-Ribulose 1,5-bisphosphate <=> 3-Phospho-D-glycerate. Reaction R00024.
(2) 3-Phospho-D-glycerate <=> 3-Phospho-D-glyceroyl phosphate. Reaction R01512 (RY45_04405), as in step 7 of module M00001.
(3) 3-Phospho-D-glyceroyl phosphate <=> D-Glyceraldehyde 3-phosphate. Reaction R01061 (RY45_17330, RY45_18575), as in step 6 of module M00001.
(4) D-Glyceraldehyde 3-phosphate <=> Glycerone phosphate. Reaction R01015 (RY45_10955, RY45_17065), as in step 5 of module M00001.
(5) D-Glyceraldehyde 3-phosphate + Glycerone phosphate <=> D-Fructose 1,6-bisphosphate. Reaction R01068 (RY45_04410), as in step 4 of module M00001.
(6) D-Fructose 1,6-bisphosphate <=> D-Fructose 6-phosphate. Reaction R00762 (RY45_02640, RY45_12660), as in step 8 of module M00003.
(7) D-Fructose 6-phosphate + D-Glyceraldehyde 3-phosphate <=> D-Erythrose 4-phosphate + D-Xylulose 5-phosphate. Reaction R01067 (RY45_16105), as in step 1 of module M00007.
(8) D-Erythrose 4-phosphate + Glycerone phosphate <=> Sedoheptulose 1,7-bisphosphate. Sedoheptulose 1,7-bisphosphate <=> Glycerone phosphate + D-Erythrose 4-phosphate (R01829, EC 4.1.2.13). Catalysed by fructose-bisphosphate aldolase, class II: RY45_04410.
(9) From the product of step 7: D-Erythrose 4-phosphate + D-Fructose 6-phosphate <=> Sedoheptulose 7-phosphate + D-Glyceraldehyde 3-phosphate. Reaction R08575 (RY45_16195), as in step 2 of module M00007.
(10) From the product of step 8: Sedoheptulose 1,7-bisphosphate <=> Sedoheptulose 7-phosphate. Reaction R01845.
(11) Sedoheptulose 7-phosphate + D-Glyceraldehyde 3-phosphate <=> D-Ribose 5-phosphate + D-Xylulose 5-phosphate. Reaction R01641 (RY45_16105), as in step 3 of module M00007.
(12) D-Ribose 5-phosphate <=> D-Ribulose 5-phosphate. Reaction R01056 (RY45_14350), as in step 5 of module M00007.
(13) From the product of step 11: D-Xylulose 5-phosphate <=> D-Ribulose 5-phosphate. Reaction R01529 (RY45_16430), as in step 4 of module M00007.
(14) D-Ribulose 5-phosphate <=> D-Ribulose 1,5-bisphosphate. ATP + D-Ribulose 5-phosphate <=> ADP + D-Ribulose 1,5-bisphosphate (R01523, EC 2.7.1.19). Catalysed by phosphoribulokinase: RY45_05430.

## Reductive citrate cycle (Arnon-Buchanan cycle) (module M00173, partly present)
(1) Acetyl-CoA <=> Pyruvate. Reaction R01196 (RY45_08155, RY45_16370), as in the alternative to steps 1-3 of module M00307. Alternatively: Reaction R10866 (RY45_08155, RY45_16370), as in the alternative to steps 1-3 of module M00307.
(2) Pyruvate <=> Phosphoenolpyruvate. ATP + Pyruvate + H2O <=> AMP + Phosphoenolpyruvate + Orthophosphate (R00199, EC 2.7.9.2). Catalysed by pyruvate, water dikinase: RY45_14145.
(3) Phosphoenolpyruvate <=> Oxaloacetate. Orthophosphate + Oxaloacetate <=> H2O + Phosphoenolpyruvate + CO2 (R00345, EC 4.1.1.31). Catalysed by phosphoenolpyruvate carboxylase: RY45_03395.
(4) Oxaloacetate <=> (S)-Malate. Reaction R00342 (RY45_03740), as in step 10 of module M00009.
(5) (S)-Malate <=> Fumarate. Reaction R01082 (RY45_10710, RY45_16990), as in step 9 of module M00009.
